One subsystem of Generated by homology with MetaCyc database (JunGeng/Microbiota-D3), a genome-scale metabolic model of Coprococcus eutactus ATCC 27759: 3 reactions and 1 gene.

- pseudooxynicotine + oxygen + H2O -> 4-oxo-4-(pyridin-3-yl)butanal + hydrogen peroxide + methylamine in the system. pesudooxynicotine oxidase;pseudooxynicotine oxidase (EC 1.4.3.24), encoded by ltrA. Rhea 33904.
- 4-oxo-4-(pyridin-3-yl)butanal + NADP+ + H2O -> 4-oxo-4-(3-pyridyl)-butanoate + NADPH + 2 H+ in the system. 3-succinoylsemialdehyde-pyridine dehydrogenase (EC 1.2.1.83), encoded by ltrA. Rhea 34216.
- an oxidized electron carrier + (S)-nicotine -> N-methylmyosmine + A(H2) in the system. nicotine dehydrogenase, encoded by ltrA. PMID 19060159.

Subsystem: nicotine degradation II (pyrrolidine pathway)